Glyoxylate and dicarboxylate metabolism in Erysipelatoclostridium nov ERR2221185
Subsystem of AGORA2 Erysipelatoclostridium nov ERR2221185, a genome-scale metabolic model of Erysipelatoclostridium nov ERR2221185, version 2.01. It holds 6 reactions and 8 genes.

1. Glyoxylate Oxidase (GLXO1)
   glyoxylate + H2O + NAD+ -> 2 H+ + NADH + oxalate(2-)  (cytosol)
   Genes: ERR2221185.contigs.RAST.CDS.1502 or ERR2221185.contigs.RAST.CDS.774

2. lacaldehyde reductase (S-propane-1,2-diol forming) (LCARS), EC 1.1.1.77
   H+ + (S)-lactaldehyde + NADH <-> (S)-propane-1,2-diol + NAD+  (cytosol)
   Genes: ERR2221185.contigs.RAST.CDS.989

3. Phosphoglycolate Phosphatase (PGLYCP), EC 3.1.3.18
   2-phosphonatoglycolate(3-) + H2O -> glycolate + phosphate  (cytosol)
   Genes: ERR2221185.contigs.RAST.CDS.2538 or ERR2221185.contigs.RAST.CDS.1848

4. L(+)-tartrate dehydratase (TARTD), EC 4.2.1.32
   L-tartrate -> H2O + Oxaloacetate  (cytosol)
   Genes: ERR2221185.contigs.RAST.CDS.1738 or ERR2221185.contigs.RAST.CDS.1737

5. tartronate semialdehyde reductase irreversible (TRSAR)
   2-Hydroxy-3-oxopropanoate + H+ + NADH -> D-glycerate + NAD+  (cytosol)
   Genes: ERR2221185.contigs.RAST.CDS.1627

6. tartronate semialdehyde reductase, NADP (TRSARry), EC 1.1.1.60
   2-Hydroxy-3-oxopropanoate + H+ + NADPH <-> D-glycerate + NADP+  (cytosol)
   Genes: ERR2221185.contigs.RAST.CDS.1627

Genes: ERR2221185.contigs.RAST.CDS.1502, ERR2221185.contigs.RAST.CDS.774, ERR2221185.contigs.RAST.CDS.989, ERR2221185.contigs.RAST.CDS.2538, ERR2221185.contigs.RAST.CDS.1848, ERR2221185.contigs.RAST.CDS.1738, ERR2221185.contigs.RAST.CDS.1737, ERR2221185.contigs.RAST.CDS.1627